Lactobacillus crispatus ST1 (Tjmoutinho/Lactobacillus): Tyrosine metabolism
Organism: Lactobacillus crispatus ST1
4 reactions and 3 genes.
The model file names no subsystems; reactions are grouped by the subsystem or pathway that their identifiers have in BiGG, VMH, KEGG or MetaCyc, so a group may be only a fragment of its pathway.

1. L-tyrosine carboxy-lyase (tyramine-forming) (rxn00529_c), EC 4.1.1.25, 4.1.1.28
   H+ + L-Tyrosine => CO2 + Tyramine  (cytosol)
   Genes: 748671_._3_._peg_._1941

2. 3,4-Dihydroxy-L-phenylalanine carboxy-lyase (rxn01499_c), EC 4.1.1.25, 4.1.1.28
   H+ + L-Dopa <=> CO2 + Dopamine  (cytosol)
   Genes: 748671_._3_._peg_._1941

3. 4-Hydroxyphenylpyruvate:oxygen oxidoreductase (decarboxylating) (rxn00033_c), EC 1.2.3.13
   O2 + 2 p-hydroxyphenylpyruvate <=> 2 CO2 + 2 4-Hydroxyphenylacetate  (cytosol)
   Genes: 748671_._3_._peg_._1979

4. 3,4-Dihydroxyphenylethyleneglycol:NAD+ oxidoreductase (rxn03333_c), EC 1.1.1.1
   NAD + 3,4-Dihydroxyphenylethyleneglycol <=> NADH + H+ + 3,4-Dihydroxymandelaldehyde  (cytosol)
   Genes: 748671_._3_._peg_._445

Genes: 748671_._3_._peg_._1941, 748671_._3_._peg_._1979, 748671_._3_._peg_._445